2702.153 (emmamglass/bacterialvaginosis_interactions): Starch and sucrose metabolism
Organism: Gardnerella vaginalis
9 reactions and 14 genes.
The model file names no subsystems; reactions are grouped by the subsystem or pathway that their identifiers have in BiGG, VMH, KEGG or MetaCyc, so a group may be only a fragment of its pathway.
Gene identifiers with a prefix, such as gva:HMPREF0424_1294, appear to be sequence matches in KEGG and can belong to other species.

reaction | equation | compartment | EC | gene rule | PMID
rxn15226_c: Maltose alpha-D-glucosylmutase | Maltose ⇌ TRHL | cytosol | 5.4.99.16 | gva:HMPREF0424_1294 | -
rxn31426_c: 1,4-alpha-D-Glucan:orthophosphate alpha-D-glucosyltransferase | Amylose + Glucose-1-phosphate ⇌ Phosphate + Starch | cytosol | 2.4.1.1 | gvg:HMPREF0421_20150 or gva:HMPREF0424_1298 or gva:HMPREF0424_0023 or gvg:HMPREF0421_21227 or gvg:HMPREF0421_21288 or gva:HMPREF0424_1299 or gva:HMPREF0424_0610 or gvg:HMPREF0421_20237 | -
rxn06403_c: D-Glucoside glucohydrolase | D-Glucoside + H2O ⇌ ROH + D-Glucose | cytosol | 3.2.1.21 | now:GBF35_11770 | -
rxn33580_c: Cellobiose Glucohydrolase | CELB + H2O ⇌ 2 beta-D-Glucose | cytosol | 3.2.1.21 | now:GBF35_11770 | -
rxn15233_c: Isomaltose 6-alpha-D-glucanohydrolase | Brachiose + H2O ⇌ beta-D-Glucose + ALPHA-D-GLUCOSE | cytosol | 3.2.1.10 | gva:HMPREF0424_1332 | -
rxn32595_c: maltose glucohydrolase | H2O + Maltose ⇌ 2 ALPHA-D-GLUCOSE | cytosol | 3.2.1.20 | falb:HYN59_12215 | -
rxn28256_c: R06088 | H2O + Sucrose ⇌ FRUCTOSE + ALPHA-D-GLUCOSE | cytosol | 3.2.1.20, 3.2.1.26, 3.2.1.48 | falb:HYN59_12215 | -
rxn38344_c: Hexokinase | ATP + FRUCTOSE ⇌ ADP + H+ + 6-O-phosphonato-beta-D-fructofuranose | cytosol | 2.7.1.1, 2.7.1.4 | gvh:HMPREF9231_0350 | -
rxn01967_c: beta-D-Glucose 1-phosphate 1,6-phosphomutase | beta-D-Glucose 1-phosphate ⇌ beta-D-Glucose 6-phosphate | cytosol | 5.4.2.6 | aarg:Aargi30884_05980 | -

Genes: gva:HMPREF0424_1294, gvg:HMPREF0421_20150, gva:HMPREF0424_1298, gva:HMPREF0424_0023, gvg:HMPREF0421_21227, gvg:HMPREF0421_21288, gva:HMPREF0424_1299, gva:HMPREF0424_0610, gvg:HMPREF0421_20237, now:GBF35_11770, falb:HYN59_12215, aarg:Aargi30884_05980, gvh:HMPREF9231_0350, gva:HMPREF0424_1332